# Cardiolipin Biosynthesis CL(18:1(9Z)/18:2(9Z,12Z)/18:2(9Z,11Z)/16:1(9Z)) (SMP0653226)

Organism: Rattus norvegicus
Category: Metabolite Pathway / Metabolic
Propagated by homology from SMP0214835

## Summary
Cardiolipin (CL) is an important component of the inner mitochondrial membrane where it constitutes about 20% of the total lipid composition. It is essential for the optimal function of numerous enzymes that are involved in mitochondrial energy metabolism (Wikipedia). Cardiolipin biosynthesis occurs mainly in the mitochondria, but there also exists an alternative synthesis route for CDP-diacylglycerol that takes place in the endoplasmic reticulum. This second route may supplement this pathway. All membrane-localized enzymes are coloured dark green in the image. First, dihydroxyacetone phosphate (or glycerone phosphate) from glycolysis is used by the cytosolic enzyme glycerol-3-phosphate dehydrogenase [NAD(+)] to synthesize sn-glycerol 3-phosphate. Second, the mitochondrial outer membrane enzyme glycerol-3-phosphate acyltransferase esterifies an acyl-group to the sn-1 position of sn-glycerol 3-phosphate to form 1-acyl-sn-glycerol 3-phosphate (lysophosphatidic acid or LPA). Third, the enzyme 1-acyl-sn-glycerol-3-phosphate acyltransferase converts LPA into phosphatidic acid (PA or 1,2-diacyl-sn-glycerol 3-phosphate) by esterifying an acyl-group to the sn-2 position of the glycerol backbone. PA is then transferred to the inner mitochondrial membrane to continue cardiolipin synthesis. Fourth, magnesium-dependent phosphatidate cytidylyltransferase catalyzes the conversion of PA into CDP-diacylglycerol. Fifth, CDP-diacylglycerol--glycerol-3-phosphate 3-phosphatidyltransferase synthesizes phosphatidylglycerophosphate (PGP). Sixth, phosphatidylglycerophosphatase and protein-tyrosine phosphatase dephosphorylates PGP to form phosphatidylglycerol (PG). Last, cardiolipin synthase catalyzes the synthesis of cardiolipin by transferring a phosphatidyl group from a second CDP-diacylglycerol to PG. It requires a divalent metal cation cofactor.

## References
PMID 15057822, PMID 22673903, PMID 15489334, PMID 15632090